AGORA2 Enterococcus faecium VAN 335: Alanine and aspartate metabolism
Organism: Enterococcus faecium VAN 335
6 reactions and 8 genes.

reaction | equation | compartment | EC | gene rule | PMID
Alanine Racemase | L-alanine ⇌ D-alanine | cytosol | 5.1.1.1 | 1157469.3.1725.peg | -
D-alanine--D-alanine ligase (EC 6.3.2.4) | 2 D-alanine + ATP → ADP + D-Alanyl-D-alanine + H+ + phosphate | cytosol | 6.3.2.4 | - | -
Argininosuccinate Lyase | N(omega)-(L-Arginino)succinate ⇌ L-arginine + Fumarate | cytosol | 4.3.2.1 | 1157469.3.1488_25.peg | -
Asparagine Synthase (Glutamine-Hydrolysing) | L-aspartate + ATP + L-glutamine + H2O → AMP + L-asparagine + L-glutamate + H+ + Diphosphate | cytosol | 6.3.5.4 | 1157469.3.918_11.peg | -
L-Asparagine Amidohydrolase / Cyanoamino Acid Metabolism / Nitrogen Metabolism Ec:3.5.1.1 Ec:3.5.1.38 | L-asparagine + H2O → L-aspartate + Ammonium | cytosol | 3.5.1.38 | 1157469.3.570_15.peg | -
Aspartate Transaminase | 2-Oxoglutarate + L-aspartate ⇌ L-glutamate + Oxaloacetate | cytosol | 2.6.1.1 | 1157469.3.1991.peg or 1157469.3.2138.peg or 1157469.3.2338.peg or 1157469.3.439.peg | -

Genes: 1157469.3.1725.peg, 1157469.3.1488_25.peg, 1157469.3.918_11.peg, 1157469.3.1991.peg, 1157469.3.2138.peg, 1157469.3.2338.peg, 1157469.3.439.peg, 1157469.3.570_15.peg